eciML1515-basic (HanhanXioyoge/ECOMAP): Reactions with no subsystem
Organism: Escherichia coli str. K-12 substr. MG1655
4 reactions and 10 genes.

1. DsbD reductase
   Fused thiol:disulfide interchange protein (oxidized) + Reduced thioredoxin + 5.67917 prot_pool -> Fused thiol:disulfide interchange protein (reduced) + Oxidized thioredoxin  (cytosol)
   Genes: (trxC and dsbD) or (trxA and dsbD)

2. Glutaredoxin reductase, EC 1.8.4.2
   Glutaredoxin (oxidized) + 2 Reduced glutathione + 0.000169097 prot_pool -> Glutaredoxin (reduced) + Oxidized glutathione  (cytosol)
   Genes: grxB or grxC or grxD or grxA

3. NADH peroxidase, EC 1.11.1.1
   Hydrogen peroxide + H+ + Nicotinamide adenine dinucleotide - reduced + 1.06697 prot_pool -> 2 H2O + Nicotinamide adenine dinucleotide  (cytosol)
   Genes: ahpF and ahpC

4. Tellurite methyltransferase
   S-Adenosyl-L-methionine + Tellurite + 1.71844 prot_pool -> S-Adenosyl-L-homocysteine + Methanetelluronate  (cytosol)
   Genes: tehB